Cysteine and methionine metabolism in Leptospira biflexa serovar Patoc (strain Patoc 1 / Ames)
Subsystem of Path2Models BMID000000141682, a genome-scale metabolic model of Leptospira biflexa serovar Patoc (strain Patoc 1 / Ames). It holds 30 reactions and 23 genes.
The model assigns no subsystems; reactions are grouped by the KEGG pathway of their KEGG reaction, so a group may be only a fragment of its pathway. Arrows are two-way because the pipeline did not curate directions.

- ATP + L-aspartate(1-) <-> 4-phosphonato-L-aspartic acid(2-) + ADP in the intracellular. ATP:L-aspartate 4-phosphotransferase (EC 2.7.2.4), encoded by LBF_0182.
- H(+) + 4-phosphonato-L-aspartic acid(2-) + NADPH <-> L-aspartate 4-semialdehyde + NADP(+) + phosphate in the intracellular. L-Aspartate-4-semialdehyde:NADP+ oxidoreductase (phosphorylating) (EC 1.2.1.11), encoded by LBF_4262.
- H(+) + NADH(2-) + L-aspartate 4-semialdehyde <-> L-homoserine zwitterion + NAD(+) in the intracellular. L-Homoserine:NAD+ oxidoreductase (EC 1.1.1.3), encoded by LBF_0064.
- H(+) + L-aspartate 4-semialdehyde + NADPH <-> L-homoserine zwitterion + NADP(+) in the intracellular. L-homoserine:NADP+ oxidoreductase (EC 1.1.1.3), encoded by LBF_0064.
- CoA + O-acetyl-L-homoserine zwitterion <-> acetyl-CoA(4-) + L-homoserine zwitterion in the intracellular. Acetyl-CoA:L-homoserine O-acetyltransferase (EC 2.3.1.31), encoded by LBF_1541.
- CoA + O-acetyl-L-serine zwitterion <-> acetyl-CoA(4-) + L-serine in the intracellular. acetyl-CoA:L-serine O-acetyltransferase (EC 2.3.1.30), encoded by LBF_0035.
- H2O + 5-(methylsulfanyl)-2,3-dioxopentyl phosphate(2-) <-> S-methyl-5-thio-D-ribulose 1-phosphate(2-) in the intracellular. S-methyl-5-thio-D-ribulose-1-phosphate hydro-lyase (EC 4.2.1.109), encoded by LBF_4193.
- S-methyl-5-thio-alpha-D-ribose 1-phosphate(2-) <-> S-methyl-5-thio-D-ribulose 1-phosphate(2-) in the intracellular. 5-Methylthio-5-deoxy-D-ribose-1-phosphate ketol-isomerase (EC 5.3.1.23), encoded by LBF_2827.
- adenine + S-methyl-5-thio-alpha-D-ribose 1-phosphate(2-) <-> 5'-S-methyl-5'-thioadenosine + phosphate in the intracellular. S-methyl-5'-thioadenosine:phosphate S-methyl-5-thio-alpha-D-ribosyl-transferase (EC 2.4.2.28), encoded by LBF_0071.
- H(+) + spermidine(3+) + 5'-S-methyl-5'-thioadenosine <-> putrescine + S-adenosylmethioninaminium in the intracellular. S-adenosylmethioninamine:putrescine 3-aminopropyltransferase (EC 2.5.1.16), encoded by LBF_4103.
- H(+) + S-adenosyl-L-methionine <-> CO(2) + S-adenosylmethioninaminium in the intracellular. S-adenosyl-L-methionine carboxy-lyase [(5-deoxy-5-adenosyl)(3-aminopropyl)methylsulfonium-forming] (EC 4.1.1.50), encoded by LBF_2216.
- H(+) + 5'-S-methyl-5'-thioadenosine + spermine(4+) <-> spermidine(3+) + S-adenosylmethioninaminium in the intracellular. S-adenosylmethioninamine:spermidine 3-aminopropyltransferase (EC 2.5.1.16, 2.5.1.22), encoded by LBF_4103.
- S-adenosyl-L-homocysteine + H2O <-> homocysteine zwitterion + adenosine in the intracellular. S-Adenosyl-L-homocysteine hydrolase (EC 3.3.1.1), encoded by LBF_4178.
- O-succinyl-L-homoserinate(1-) + hydrogen sulfide <-> homocysteine zwitterion + succinate(2-) in the intracellular. O4-succinyl-L-homoserine:hydrogen sulfide S-(3-amino-3-carboxypropyl)transferase (EC 2.5.1.-, 2.5.1.48, 4.2.99.9), encoded by LBF_2487.
- L-methionine zwitterion + (6S)-5,6,7,8-tetrahydrofolate <-> homocysteine zwitterion + 5-methyltetrahydrofolate(2-) in the intracellular. 5-Methyltetrahydrofolate:L-homocysteine S-methyltransferase (EC 2.1.1.13, 2.1.1.14), encoded by LBF_4176.
- O-acetyl-L-homoserine zwitterion + hydrogen sulfide <-> homocysteine zwitterion + acetate in the intracellular. O-acetyl-L-homoserine:hydrogen sulfide S-(3-amino-3-carboxypropyl)transferase (EC 2.5.1.49, 4.2.99.10, 4.2.99.8), encoded by LBF_1542.
- acetate + L-cysteine zwitterion <-> O-acetyl-L-serine zwitterion + hydrogen sulfide in the intracellular. O3-acetyl-L-serine:hydrogen-sulfide 2-amino-2-carboxyethyltransferase (EC 2.5.1.47, 2.5.1.49, 2.5.1.65, 4.2.99.8), encoded by LBF_1121 or LBF_1578 or LBF_2980.
- H(+) + thioredoxin + trioxidosulfanidosulfate(1-) + O-acetyl-L-homoserine zwitterion <-> homocysteine zwitterion + thioredoxin disulfide + acetate + HSO(3)(-) in the intracellular. O-acetyl-L-homoserine acetate-lyase (L-homocysteine forming) (EC 2.5.1.49), encoded by LBF_1542.
- H(+) + S-adenosyl-L-homocysteine + L-methionine zwitterion <-> homocysteine zwitterion + S-adenosyl-L-methionine in the intracellular. S-Adenosyl-L-methionine:L-homocysteine S-methyltransferase (EC 2.1.1.-, 2.1.1.10), encoded by LBF_4176.
- H2O + ATP + L-methionine zwitterion <-> diphosphate(3-) + S-adenosyl-L-methionine + phosphate in the intracellular. ATP:L-methionine S-adenosyltransferase (EC 2.5.1.6), encoded by LBF_2866.
- homocysteine zwitterion + betaine <-> N,N-dimethylglycine zwitterion + L-methionine zwitterion in the intracellular. Trimethylaminoacetate:L-homosysteine S-methyltransferase (EC 2.1.1.5), encoded by LBF_4176.
- homocysteine zwitterion + 5-methyltetrahydropteroyltri-L-glutamate(4-) <-> tetrahydropteroyltri-L-glutamate(4-) + L-methionine zwitterion in the intracellular. 5-Methyltetrahydropteroyltri-L-glutamate:L-homocysteine S-methyltransferase (EC 2.1.1.14), encoded by LBF_4176.
- pyruvate + trioxidosulfanidosulfate(1-) <-> 3-mercaptopyruvate + HSO(3)(-) in the intracellular. 3-Mercaptopyruvate:cyanide sulfurtransferase (EC 2.8.1.2), encoded by LBF_2485 or LBF_3093.
- 2-oxoglutarate + L-cysteine zwitterion <-> 3-mercaptopyruvate + glutamate(1-) in the intracellular. L-cysteine:2-oxoglutarate aminotransferase (EC 2.6.1.1), encoded by LBF_2463.
- 2-oxoglutarate + L-cysteine zwitterion <-> 3-mercaptopyruvate + L-glutamate in the intracellular. L-Cysteine:2-oxoglutarate aminotransferase (EC 2.6.1.1, 2.6.1.3), encoded by LBF_2463.
- 2-oxoglutarate + L-cysteate(1-) <-> 3-sulfonatopyruvate(2-) + L-glutamate in the intracellular. L-cysteate:2-oxoglutarate aminotransferase (EC 2.6.1.1), encoded by LBF_2463.
- 2-oxoglutarate + 3-sulfino-L-alanine <-> 3-sulfinyl-pyruvate + L-glutamate in the intracellular. 3-sulfino-L-alanine:2-oxoglutarate aminotransferase (EC 2.6.1.-, 2.6.1.1), encoded by LBF_2463.
- H2O + 5-(methylsulfanyl)-2,3-dioxopentyl phosphate(2-) <-> H(+) + 1,2-dihydroxy-3-keto-5-methylthiopentene + phosphate in the intracellular. 2-hydroxy-5-(methylthio)-3-oxopent-1-enyl phosphate phosphohydrolase (EC 3.1.3.77, 3.1.3.87), encoded by LBF_2858.
- H(+) + 4-methylthio-2-oxobutanoate + formate <-> dioxygen + 1,2-dihydroxy-3-keto-5-methylthiopentene in the intracellular. 1,2-dihydroxy-5-(methylthio)pent-1-en-3-one:oxygen oxidoreductase (formate-forming) (EC 1.13.11.54), encoded by LBF_1254.
- H(+) + dioxygen + 1,2-dihydroxy-3-keto-5-methylthiopentene <-> H(+) + 3-(methylthio)propionate + carbon monoxide(1+) + formate in the intracellular. 1,2-dihydroxy-5-(methylthio)pent-1-en-3-one:oxygen oxidoreductase (formate- and CO-forming) (EC 1.13.11.53), encoded by LBF_1254.